1_BLASTP (AuReMe/MeneVal): Starch and sucrose metabolism
Organism: an organism or community that the file does not name
6 reactions and 5 genes.
The model file names no subsystems; reactions are grouped by the subsystem or pathway that their identifiers have in BiGG, VMH, KEGG or MetaCyc, so a group may be only a fragment of its pathway.

- an ADP-sugar + H2O -> an α-D-aldose 1-phosphate + AMP + 2 H+ in the cytosol. ADP compounds hydrolase nudE, encoded by c4167.
- D-cellobiose + phosphate <-> α-D-glucopyranose 1-phosphate + D-glucopyranose in the cytosol. Cellobiose:orthophosphate alpha-D-glucosyltransferase, encoded by c2132.
- H2O + ADP-α-D-glucose <-> 2 H+ + AMP + α-D-glucopyranose 1-phosphate in the cytosol. ADPglucose sugarphosphohydrolase, encoded by c4167.
- maltopentaose + D-glucopyranose <-> maltose + maltotetraose in the cytosol. 4-alpha-glucanotransferase, encoded by c4193.
- maltohexaose + D-glucopyranose <-> maltose + maltopentaose in the cytosol. 4-alpha-glucanotransferase, encoded by c4193.
- H2O + a (1→4)-α-D-glucan -> a (1→4)-α-D-glucan in the cytosol. Cytoplasmic alpha-amylase, encoded by (c4392) or (c2342).

Genes: c4167, c4392, c2342, c2132, c4193